Exchange and demand reactions in an organism or community that the file does not name
Subsystem of SRR9275455.asm1 (Gibbons-Lab/2021_microbiome_course_data), a genome-scale metabolic model of an organism or community that the file does not name. It holds 228 reactions.

Boundary reactions, cytosol, leaves the system: 2-Octaprenyl-6-hydroxyphenol; P-Cresol; Lipoate (protein bound).
Boundary reactions, extracellular space, both ways: (S)-Propane-1,2-diol; 1,5-Diaminopentane; 2,5-diketo-D-gluconate; 2-Aminoethylphosphonate; 2-Dehydro-D-gluconate; N 2 methyl 3 5 dinitrophenyl 4 methyl 3 5 dinitroaniline; 2 methylpropanoic acid; 2-Phosphoglycolate; N N bis 3 5 dinitrotolyl amine; 3 methylbutanoic acid; 3-Oxoadipate; 4-Aminobutanoate; 4-Amino-5-hydroxymethyl-2-methylpyrimidine; 4-Hydroxy-benzyl alcohol; 4-Hydroxybenzoate; Trans 4 Hydroxy L proline; 5'-deoxyribose; L-alanine-L-glutamate; Alpha L Arabinan; L-Cysteate; 3 hydroxy 5Z 8Z tetradecedienic acid; D-Arabitol; L Arabinitol; Acetoacetate; Acetaldehyde; N-Acetyl-D-glucosamine; N-Acetyl-D-mannosamine; N-Acetylneuraminate; R Acetoin; Acetamide; Adenine; 2-Oxoglutarate; Beta-Alanine; Ala L asp L; Ala L glu L; D-Alanine; L-Alanine; N-Acetyl-D-glucosamine(anhydrous)N-Acetylmuramic acid; L-Arabinose; Alpha-L-Arabinan (3 subunits); Arbutin 6-phosphate; Arbutin; L-Arginine; L-Ascorbate; L-Asparagine; Arsenite; L-Aspartate; Biotin; Benzyl alcohol; Calcium; Cellobiose; Cys Gly; Choline; Choline sulfate; N,N'-diacetylchitobiose; Citrate; Chloride; CO2; Carbon monoxide; Coenzyme A; Co2+; Creatine cytosol; L-Carnitine; Creatinine; Copper; L-Cysteine; Decanoate (n-C10:0); Dextrin; 4,5-dihydroxy-2,3-pentanedione; Deoxyribose; 1-deoxy-D-xylulose; Enterochelin; Ethanolamine; Fe2+; Iron (Fe3+); Fe(III)dicitrate; Ferrypyoverdine P putida KT2440 specific; Fe-enterobactin; Folate; N-Formimidoyl-L-glutamate; D-Fructose; L-fuculose; Sn-Glycero-3-phosphocholine; Sn-Glycero-3-phosphoethanolamine; Glycerophosphoglycerol; Sn-Glycero-3-phospho-1-inositol; Glycerophosphoserine; Beta D-Galactose; D-Galactose; Galactitol; D-Glucosamine; Glycolaldehyde; D-Glucose; Alpha D-glucose; D-Glucarate; L-Glutamine; L-Glutamate; Beta-1,3/1,4-glucan (Barley, n=4, Glc beta1->3,4 Glc); Beta-1,3/1,4-glucan (Barley, n=6, Glc beta1->3,4 Glc); Glutarate; Gly asn L; Gly asp L; Glycine; Gly glu L; Gly pro L C7H12N2O3; D-Glyceraldehyde; Glycine betaine; Glycerol 3-phosphate; Glycerol; Glycolate; Reduced glutathione; Guanine; H2O; Hydrogen sulfide; H+; Bicarbonate; Hexanesulfonate; L-Histidine; Hexanoate (n-C6:0); Hypoxanthine; Isobutanol; Isocitrate; Indole 3 acetaldehyde; L-Isoleucine; Indole 3 acetate; Myo-Inositol; Iron bound extracellular staphyloferrin A; Iron bound extracellular staphyloferrin B; Potassium; Lactose; L-Leucine; Lipoate; Laminaribiose; L-Lysine; D-Malate; L-Malate; Maltose; Maltoheptaose; Maltohexaose; Maltotriose; Maltotetraose; D-Mannose; Mannobiose (beta-1,4); Mannotriose (beta-1,4); Melibiose; Methanol; Met L ala L C8H16N2O3S; D-Methionine; L-Methionine; L methionine R oxide.
Boundary reactions, extracellular space, both ways: L Methionine S oxide; L-methionine-R-sulfoxide; L-Methionine Sulfoxide; Magnesium; S-Methyl-L-methionine; Manganese; D-Mannitol 1-phosphate; D-Mannitol; Molybdate; Methanesulfonate; Nicotinamide; Ammonium; Nitrite; Nitrate; O2; Octanoate (n-C8:0); Ornithine; Oxalate; Phenylacetaldehyde; Phenylethyl alcohol; Phenethylamine; L-Phenylalanine; Protoheme; Phosphate; Propionate (n-C3:0); Propanoyl phosphate; Diphosphate; L-Proline; Proline-histidine-glutamine tripeptide; Putrescine; Pyoverdine P putida specific; Raffinose; Ribitol; D-Ribose; Riboflavin C17H20N4O6; L-Rhamnose; Sulfur; Salmochelin-S4; Salmochelin-S4-Fe-III; D-Sorbitol; Selenate; D-Serine; L-Serine; Serine-glutamine-glycine tripeptide; Shikimate; Selenite; Sulfite; Sulfate; Spermidine; Staphyloferrin A; Staphyloferrin B; Succinate; Sucrose; L-tartrate; Taurine; Tetrathionate; Thiamin; L-Threonine; 2 4 6 Trinitrotoluene; Trehalose; L-Tryptophan; Thiosulfate; L-Tyrosine; Undecaprenyl diphosphate; Undecaprenyl phosphate; Uracil; Urate; Urea; L-Valine; Xanthine; Xylotriose; D-Xylose; Xylan (4 backbone units, 1 glcur side chain); Xylobiose; Zinc.